A KEGG organism pathway
Organism: Tessaracoccus palaemonis (Prokaryotes > Bacteria > Actinomycetota > Tessaracoccus)
Derived from the reference map by orthology, which does not show that the pathway is active here.
Only part of this genome's gene assignments is listed here. (part 2 of 5)

## Reaction sequence 19
1. 3-Methyl-2-oxobutanoic acid + Acetyl-CoA <=> alpha-Isopropylmalate. alpha-Isopropylmalate + CoA <=> Acetyl-CoA + 3-Methyl-2-oxobutanoic acid + H2O (R01213, EC 2.3.3.13). Catalysed by 2-isopropylmalate synthase: cimA (KDB89_05550), leuA (KDB89_08435).
2. alpha-Isopropylmalate => (2R,3S)-3-Isopropylmalate. alpha-Isopropylmalate <=> 2-Isopropylmaleate + H2O (R03968, EC 4.2.1.33). Catalysed by 3-isopropylmalate/(R)-2-methylmalate dehydratase large subunit: leuC (KDB89_05605); 3-isopropylmalate/(R)-2-methylmalate dehydratase small subunit: leuD (KDB89_05610). Then: (2R,3S)-3-Isopropylmalate <=> 2-Isopropylmaleate + H2O (R04001, EC 4.2.1.33). Catalysed by 3-isopropylmalate/(R)-2-methylmalate dehydratase large subunit: leuC; 3-isopropylmalate/(R)-2-methylmalate dehydratase small subunit: leuD.
3. (2R,3S)-3-Isopropylmalate <=> 4-Methyl-2-oxopentanoate. (2R,3S)-3-Isopropylmalate + NAD+ <=> (2S)-2-Isopropyl-3-oxosuccinate + NADH + H+ (R04426, EC 1.1.1.85). Catalysed by 3-isopropylmalate dehydrogenase: KDB89_05545. Then: 4-Methyl-2-oxopentanoate + CO2 <=> (2S)-2-Isopropyl-3-oxosuccinate (R01652). Non-enzymatic.

## Reaction sequence 20
1. Pyruvate + Thiamin diphosphate => 2-(alpha-Hydroxyethyl)thiamine diphosphate. Pyruvate + Thiamin diphosphate <=> 2-(alpha-Hydroxyethyl)thiamine diphosphate + CO2 (R00014, EC 1.2.4.1, 2.2.1.6). Catalysed by pyruvate dehydrogenase E1 component: aceE (KDB89_08125); acetolactate synthase I/II/III large subunit: KDB89_05520; acetolactate synthase I/III small subunit: ilvN.
2. 2-(alpha-Hydroxyethyl)thiamine diphosphate + Enzyme N6-(lipoyl)lysine <=> [Dihydrolipoyllysine-residue acetyltransferase] S-acetyldihydrolipoyllysine + Thiamin diphosphate (R03270, EC 1.2.4.1). Catalysed by pyruvate dehydrogenase E1 component: aceE.
3. [Dihydrolipoyllysine-residue acetyltransferase] S-acetyldihydrolipoyllysine => Acetyl-CoA + Enzyme N6-(dihydrolipoyl)lysine. Acetyl-CoA + Enzyme N6-(dihydrolipoyl)lysine <=> CoA + [Dihydrolipoyllysine-residue acetyltransferase] S-acetyldihydrolipoyllysine (R02569, EC 2.3.1.12). Catalysed by pyruvate dehydrogenase E2 component (dihydrolipoyllysine-residue acetyltransferase): KDB89_02230, sucB (KDB89_09835).
Alternative to steps 1-3: Pyruvate <=> Acetyl-CoA. Pyruvate + CoA + NAD+ <=> Acetyl-CoA + CO2 + NADH + H+ (R00209, EC 1.2.1.104). Catalysed by pyruvate dehydrogenase E1 component: aceE; dihydrolipoyl dehydrogenase: lpdA; pyruvate dehydrogenase E2 component (dihydrolipoyllysine-residue acetyltransferase): KDB89_02230, sucB. Alternatively: 2 Reduced ferredoxin + Acetyl-CoA + CO2 + 2 H+ <=> 2 Oxidized ferredoxin + Pyruvate + CoA (R01196, EC 1.2.7.1, 1.2.7.11). Catalysed by 2-oxoglutarate/2-oxoacid ferredoxin oxidoreductase subunit alpha: KDB89_10625; 2-oxoglutarate/2-oxoacid ferredoxin oxidoreductase subunit beta: KDB89_10630; pyruvate-ferredoxin/flavodoxin oxidoreductase: nifJ (KDB89_02595). Alternatively: Pyruvate + CoA + Oxidized flavodoxin <=> Acetyl-CoA + CO2 + Reduced flavodoxin (R10866, EC 1.2.8.1). Catalysed by pyruvate-ferredoxin/flavodoxin oxidoreductase: nifJ.
4. Enzyme N6-(dihydrolipoyl)lysine <=> Enzyme N6-(lipoyl)lysine. Reaction R07618 (lpdA), as in step 6 of reaction sequence 1.

## Reaction sequence 21
1. D-Glucose 1-phosphate <=> dTDP-glucose. dTTP + D-Glucose 1-phosphate <=> Diphosphate + dTDP-glucose (R02328, EC 2.7.7.24). Catalysed by glucose-1-phosphate thymidylyltransferase: rfbA (KDB89_01220), KDB89_14220.
2. dTDP-glucose <=> dTDP-4-oxo-6-deoxy-D-glucose. dTDP-glucose <=> dTDP-4-oxo-6-deoxy-D-glucose + H2O (R06513, EC 4.2.1.46). Catalysed by dTDP-glucose 4,6-dehydratase: rfbB (KDB89_01225).
3. dTDP-4-oxo-6-deoxy-D-glucose <=> dTDP-4-dehydro-beta-L-rhamnose (R06514, EC 5.1.3.13). Catalysed by dTDP-4-dehydrorhamnose 3,5-epimerase/reductase: KDB89_01230.
4. dTDP-4-dehydro-beta-L-rhamnose <=> dTDP-L-rhamnose. dTDP-L-rhamnose + NADP+ <=> dTDP-4-dehydro-beta-L-rhamnose + NADPH + H+ (R02777, EC 1.1.1.133). Catalysed by dTDP-4-dehydrorhamnose 3,5-epimerase/reductase: KDB89_01230.

## Reaction sequence 22
1. Octanoyl-[acp] <=> [Lipoyl-carrier protein E2]-N6-octanoyl-L-lysine. Octanoyl-[acp] + Lipoyl-carrier protein E2 <=> [Lipoyl-carrier protein E2]-N6-octanoyl-L-lysine + Acyl-carrier protein (R12427, EC 2.3.1.181). Catalysed by lipoyl(octanoyl) transferase: lipB (KDB89_09840).
2. [Lipoyl-carrier protein E2]-N6-octanoyl-L-lysine <=> Enzyme N6-(dihydrolipoyl)lysine. [Lipoyl-carrier protein E2]-N6-octanoyl-L-lysine + [Fe-S] cluster scaffold protein carrying a [4Fe-4S]2+ cluster + 2 S-Adenosyl-L-methionine + 2 Reduced [2Fe-2S] ferredoxin + 8 H+ <=> Enzyme N6-(dihydrolipoyl)lysine + [Fe-S] cluster scaffold protein + 2 Hydrogen sulfide + 4 Fe2+ + 2 L-Methionine + 2 5'-Deoxyadenosine + 2 Oxidized [2Fe-2S] ferredoxin (R12423, EC 2.8.1.8). Catalysed by lipoyl synthase: KDB89_09855.
3. From the substrate of step 1: Octanoyl-[acp] <=> [Glycine cleavage system H]-N6-octanoyl-L-lysine. Octanoyl-[acp] + Glycine cleavage system H <=> [Glycine cleavage system H]-N6-octanoyl-L-lysine + Acyl-carrier protein (R12428, EC 2.3.1.181). Catalysed by lipoyl(octanoyl) transferase: lipB.
4. [Glycine cleavage system H]-N6-octanoyl-L-lysine <=> Dihydrolipoylprotein. [Glycine cleavage system H]-N6-octanoyl-L-lysine + [Fe-S] cluster scaffold protein carrying a [4Fe-4S]2+ cluster + 2 S-Adenosyl-L-methionine + 2 Reduced [2Fe-2S] ferredoxin + 8 H+ <=> Dihydrolipoylprotein + [Fe-S] cluster scaffold protein + 2 Hydrogen sulfide + 4 Fe2+ + 2 L-Methionine + 2 5'-Deoxyadenosine + 2 Oxidized [2Fe-2S] ferredoxin (R12424, EC 2.8.1.8). Catalysed by lipoyl synthase: KDB89_09855.

## Reaction sequence 23
1. 3-Phospho-D-glycerate <=> 3-Phosphonooxypyruvate. 3-Phospho-D-glycerate + NAD+ <=> 3-Phosphonooxypyruvate + NADH + H+ (R01513, EC 1.1.1.95). Catalysed by D-3-phosphoglycerate dehydrogenase / 2-oxoglutarate reductase: serA (KDB89_06195).
2. 3-Phosphonooxypyruvate <=> O-Phospho-L-serine. O-Phospho-L-serine + 2-Oxoglutarate <=> 3-Phosphonooxypyruvate + L-Glutamate (R04173, EC 2.6.1.52). Catalysed by phosphoserine aminotransferase: serC (KDB89_02555).
3. O-Phospho-L-serine <=> L-Serine. O-Phospho-L-serine + H2O <=> L-Serine + Orthophosphate (R00582, EC 3.1.3.3). Catalysed by phosphoserine phosphatase: serB (KDB89_12350).

## Reaction sequence 24
1. Chorismate <=> Prephenate (R01715, EC 5.4.99.5). Catalysed by chorismate mutase: KDB89_03850.
2. Prephenate <=> Phenylpyruvate. Prephenate <=> Phenylpyruvate + H2O + CO2 (R01373, EC 4.2.1.51). Catalysed by prephenate dehydratase: pheA (KDB89_01155).
3. Phenylpyruvate <=> L-Phenylalanine. L-Phenylalanine + 2-Oxoglutarate <=> Phenylpyruvate + L-Glutamate (R00694, EC 2.6.1.57, 2.6.1.9). Catalysed by histidinol-phosphate aminotransferase: KDB89_06630; aromatic-amino-acid transaminase: KDB89_05960.

## Reaction sequence 25
1. Chorismate <=> Prephenate. Reaction R01715 (KDB89_03850), as in step 1 of reaction sequence 24.
2. Prephenate <=> 3-(4-Hydroxyphenyl)pyruvate. Prephenate + NAD+ <=> 3-(4-Hydroxyphenyl)pyruvate + CO2 + NADH + H+ (R01728, EC 1.3.1.12). Catalysed by prephenate dehydrogenase: KDB89_07025.
3. 3-(4-Hydroxyphenyl)pyruvate <=> L-Tyrosine. L-Tyrosine + 2-Oxoglutarate <=> 3-(4-Hydroxyphenyl)pyruvate + L-Glutamate (R00734, EC 2.6.1.57, 2.6.1.9). Catalysed by histidinol-phosphate aminotransferase: KDB89_06630; aromatic-amino-acid transaminase: KDB89_05960.

## Reaction sequence 26
1. Dimethylallyl diphosphate + Isopentenyl diphosphate <=> Geranyl diphosphate. Dimethylallyl diphosphate + Isopentenyl diphosphate <=> Diphosphate + Geranyl diphosphate (R01658, EC 2.5.1.1). Catalysed by geranylgeranyl diphosphate synthase, type I: KDB89_09620; geranylgeranyl diphosphate synthase, type II: KDB89_11710.
2. Geranyl diphosphate + Isopentenyl diphosphate <=> trans,trans-Farnesyl diphosphate. Geranyl diphosphate + Isopentenyl diphosphate <=> Diphosphate + trans,trans-Farnesyl diphosphate (R02003, EC 2.5.1.10). Catalysed by geranylgeranyl diphosphate synthase, type I: KDB89_09620; geranylgeranyl diphosphate synthase, type II: KDB89_11710.
3. trans,trans-Farnesyl diphosphate + Isopentenyl diphosphate <=> Geranylgeranyl diphosphate. trans,trans-Farnesyl diphosphate + Isopentenyl diphosphate <=> Diphosphate + Geranylgeranyl diphosphate (R02061, EC 2.5.1.29). Catalysed by geranylgeranyl diphosphate synthase, type I: KDB89_09620; geranylgeranyl diphosphate synthase, type II: KDB89_11710.

## Reaction sequence 27
1. L-Glutamate <=> L-Glutamyl 5-phosphate. ATP + L-Glutamate <=> ADP + L-Glutamyl 5-phosphate (R00239, EC 2.7.2.11). Catalysed by glutamate 5-kinase: proB (KDB89_08835).
2. L-Glutamyl 5-phosphate <=> L-Glutamate 5-semialdehyde. L-Glutamate 5-semialdehyde + Orthophosphate + NADP+ <=> L-Glutamyl 5-phosphate + NADPH + H+ (R03313, EC 1.2.1.41). Catalysed by glutamate-5-semialdehyde dehydrogenase: KDB89_08825.
3. L-Glutamate 5-semialdehyde <=> (S)-1-Pyrroline-5-carboxylate. L-Glutamate 5-semialdehyde <=> (S)-1-Pyrroline-5-carboxylate + H2O (R03314). Non-enzymatic.
4. (S)-1-Pyrroline-5-carboxylate <=> L-Proline. L-Proline + NADP+ <=> (S)-1-Pyrroline-5-carboxylate + NADPH + H+ (R01251, EC 1.5.1.2). Catalysed by pyrroline-5-carboxylate reductase: proC (KDB89_11650).

## Reaction sequence 28
1. Carbamoyl phosphate + L-Ornithine <=> L-Citrulline. Carbamoyl phosphate + L-Ornithine <=> Orthophosphate + L-Citrulline (R01398, EC 2.1.3.3). Catalysed by ornithine carbamoyltransferase: argF (KDB89_01030).
2. L-Citrulline + L-Aspartate <=> N-(L-Arginino)succinate. ATP + L-Citrulline + L-Aspartate <=> AMP + Diphosphate + N-(L-Arginino)succinate (R01954, EC 6.3.4.5). Catalysed by argininosuccinate synthase: argG (KDB89_01195).
3. N-(L-Arginino)succinate <=> L-Arginine + Fumarate. N-(L-Arginino)succinate <=> Fumarate + L-Arginine (R01086, EC 4.3.2.1). Catalysed by argininosuccinate lyase: argH (KDB89_05340).

## Reaction sequence 29
1. D-Fructose 6-phosphate <=> D-Mannose 6-phosphate. D-Mannose 6-phosphate <=> D-Fructose 6-phosphate (R00772, EC 5.3.1.8). Catalysed by mannose-6-phosphate isomerase: manA (KDB89_01180), manA (KDB89_02420).
2. D-Mannose 6-phosphate <=> D-Mannose 1-phosphate (R01818, EC 5.4.2.8). Catalysed by phosphomannomutase: KDB89_04105, manB (KDB89_04265).
3. D-Mannose 1-phosphate <=> GDP-mannose. GTP + D-Mannose 1-phosphate <=> Diphosphate + GDP-mannose (R00885, EC 2.7.7.13). Catalysed by mannose-1-phosphate guanylyltransferase: KDB89_04230.

## Reaction sequence 30
1. L-Serine <=> O-Acetyl-L-serine. L-Serine + Acetyl-CoA <=> O-Acetyl-L-serine + CoA (R00586, EC 2.3.1.30). Catalysed by serine O-acetyltransferase: cysE (KDB89_03375).
2. O-Acetyl-L-serine + Hydrogen sulfide <=> L-Cysteine. O-Acetyl-L-serine + Hydrogen sulfide <=> L-Cysteine + Acetate (R00897, EC 2.5.1.47). Catalysed by cysteine synthase: cysK (KDB89_03890).

## Reaction sequence 31
1. Acetyl-CoA <=> Acetyl phosphate. Acetyl-CoA + Orthophosphate <=> CoA + Acetyl phosphate (R00230, EC 2.3.1.8). Catalysed by phosphate acetyltransferase: pta (KDB89_00670); putative phosphotransacetylase: pduL (KDB89_01930).
2. Acetyl phosphate <=> Acetate. ATP + Acetate <=> ADP + Acetyl phosphate (R00315, EC 2.7.2.1). Catalysed by acetate kinase: KDB89_00665.

## Reaction sequence 32
1. L-Proline <=> (S)-1-Pyrroline-5-carboxylate. L-Proline + Quinone <=> (S)-1-Pyrroline-5-carboxylate + Hydroquinone (R01253, EC 1.5.5.2). Catalysed by RHH-type transcriptional regulator, proline utilization regulon repressor / proline dehydrogenase / delta 1-pyrroline-5-carboxylate dehydrogenase: KDB89_08880.
2. (S)-1-Pyrroline-5-carboxylate <=> L-Glutamate 5-semialdehyde. L-Glutamate 5-semialdehyde <=> (S)-1-Pyrroline-5-carboxylate + H2O (R03314). Non-enzymatic.
3. L-Glutamate 5-semialdehyde <=> L-Glutamate. L-Glutamate 5-semialdehyde + NADP+ + H2O <=> L-Glutamate + NADPH + H+ (R13148, EC 1.2.1.88). Catalysed by RHH-type transcriptional regulator, proline utilization regulon repressor / proline dehydrogenase / delta 1-pyrroline-5-carboxylate dehydrogenase: KDB89_08880.

## Reaction sequence 33
1. GDP-mannose <=> GDP-4-dehydro-6-deoxy-D-mannose. GDP-mannose <=> GDP-4-dehydro-6-deoxy-D-mannose + H2O (R00888, EC 4.2.1.47). Catalysed by GDPmannose 4,6-dehydratase: gmd (KDB89_02745).
2. GDP-4-dehydro-6-deoxy-D-mannose <=> GDP-L-fucose. GDP-L-fucose + NADP+ <=> GDP-4-dehydro-6-deoxy-D-mannose + NADPH + H+ (R05692, EC 1.1.1.271). Catalysed by GDP-L-fucose synthase: KDB89_02740.

## Reaction sequence 34
1. UDP-glucose <=> UDP-alpha-D-galactose (R00291, EC 5.1.3.2). Catalysed by UDP-glucose 4-epimerase: galE (KDB89_00380).
2. UDP-alpha-D-galactose <=> UDP-alpha-D-galactofuranose (R00505, EC 5.4.99.9). Catalysed by UDP-galactopyranose mutase: KDB89_01045.

## Reaction sequence 35 (genes listed for only part of it)
1. Acetyl-CoA <=> Pyruvate. Reaction R01196 (KDB89_10625, KDB89_10630, nifJ), as in the alternative to steps 1-3 of reaction sequence 20. Alternatively: Reaction R10866 (nifJ), as in the alternative to steps 1-3 of reaction sequence 20.
2. Pyruvate <=> Phosphoenolpyruvate. ATP + Pyruvate + Orthophosphate <=> AMP + Phosphoenolpyruvate + Diphosphate (R00206, EC 2.7.9.1). Catalysed by pyruvate, orthophosphate dikinase: ppdK (KDB89_00625).
3. Phosphoenolpyruvate <=> Oxaloacetate. Reaction R00345.
Alternative to steps 2-3: Pyruvate <=> Oxaloacetate. ATP + Pyruvate + HCO3- <=> ADP + Orthophosphate + Oxaloacetate (R00344, EC 6.4.1.1). Catalysed by pyruvate carboxylase: KDB89_02540.
4. Oxaloacetate <=> (S)-Malate. Reaction R00342 (KDB89_01960, KDB89_03995), as in step 10 of reaction sequence 1.
5. (S)-Malate <=> Fumarate. Reaction R01082 (KDB89_13280, fumC), as in step 9 of reaction sequence 1.
6. Fumarate <=> Succinate. Reaction R02164 (KDB89_05080, KDB89_05085, KDB89_05075), as in step 8 of reaction sequence 1.
7. Succinate <=> Succinyl-CoA. Reaction R00405 (sucD, sucC), as in step 7 of reaction sequence 1.
8. Succinyl-CoA <=> 2-Oxoglutarate. Reaction R01197 (KDB89_10625, KDB89_10630), as in the alternative to steps 4-5 of reaction sequence 1.
9. 2-Oxoglutarate <=> Isocitrate. Reaction R00267 (KDB89_10930), as in step 3 of reaction sequence 1.
10. Isocitrate <=> cis-Aconitate. Reaction R01900 (acnA), as in step 2 of reaction sequence 1.
11. cis-Aconitate <=> Citrate. Reaction R01325 (acnA), as in step 2 of reaction sequence 1.
12. Citrate <=> (3S)-Citryl-CoA. Reaction R01322.
13. (3S)-Citryl-CoA <=> Oxaloacetate + Acetyl-CoA. Reaction R00354.

## Reaction sequence 36 (genes listed for only part of it)
1. GTP <=> Formamidopyrimidine nucleoside triphosphate. GTP + H2O <=> Formamidopyrimidine nucleoside triphosphate (R00428, EC 3.5.4.16). Catalysed by GTP cyclohydrolase IA: folE (KDB89_11815).
2. Formamidopyrimidine nucleoside triphosphate <=> 2,5-Diaminopyrimidine nucleoside triphosphate. Formamidopyrimidine nucleoside triphosphate + H2O <=> 2,5-Diaminopyrimidine nucleoside triphosphate + Formate (R05046, EC 3.5.4.16). Catalysed by GTP cyclohydrolase IA: folE.
3. 2,5-Diaminopyrimidine nucleoside triphosphate <=> 2,5-Diamino-6-(5'-triphosphoryl-3',4'-trihydroxy-2'-oxopentyl)-amino-4-oxopyrimidine (R05048, EC 3.5.4.16). Catalysed by GTP cyclohydrolase IA: folE.
4. 2,5-Diamino-6-(5'-triphosphoryl-3',4'-trihydroxy-2'-oxopentyl)-amino-4-oxopyrimidine <=> 7,8-Dihydroneopterin 3'-triphosphate. 7,8-Dihydroneopterin 3'-triphosphate + H2O <=> 2,5-Diamino-6-(5'-triphosphoryl-3',4'-trihydroxy-2'-oxopentyl)-amino-4-oxopyrimidine (R04639, EC 3.5.4.16). Catalysed by GTP cyclohydrolase IA: folE.
5. 7,8-Dihydroneopterin 3'-triphosphate <=> Dihydroneopterin phosphate. Reaction R04638.
6. Dihydroneopterin phosphate <=> 7,8-Dihydroneopterin. Reaction R04621.
7. 7,8-Dihydroneopterin <=> 6-(Hydroxymethyl)-7,8-dihydropterin. 7,8-Dihydroneopterin <=> Glycolaldehyde + 6-(Hydroxymethyl)-7,8-dihydropterin (R03504, EC 4.1.2.25). Catalysed by 7,8-dihydroneopterin aldolase/epimerase/oxygenase: folB (KDB89_11805).
8. 6-(Hydroxymethyl)-7,8-dihydropterin <=> 6-Hydroxymethyl-7,8-dihydropterin diphosphate. ATP + 6-(Hydroxymethyl)-7,8-dihydropterin <=> AMP + 6-Hydroxymethyl-7,8-dihydropterin diphosphate (R03503, EC 2.7.6.3). Catalysed by 2-amino-4-hydroxy-6-hydroxymethyldihydropteridine diphosphokinase: folK (KDB89_11800).
9. From the product of step 7: 6-(Hydroxymethyl)-7,8-dihydropterin <=> Dihydropteroate. 6-(Hydroxymethyl)-7,8-dihydropterin + 4-Aminobenzoate <=> Dihydropteroate + H2O (R03066, EC 2.5.1.15). Catalysed by dihydropteroate synthase: folP (KDB89_11810), folP (KDB89_12675).
10. From the product of step 8: 6-Hydroxymethyl-7,8-dihydropterin diphosphate <=> Dihydropteroate. 6-Hydroxymethyl-7,8-dihydropterin diphosphate + 4-Aminobenzoate <=> Diphosphate + Dihydropteroate (R03067, EC 2.5.1.15). Catalysed by dihydropteroate synthase: folP.
11. Dihydropteroate <=> Dihydrofolate. ATP + Dihydropteroate + L-Glutamate <=> ADP + Orthophosphate + Dihydrofolate (R02237, EC 6.3.2.12, 6.3.2.17). Catalysed by dihydrofolate synthase / folylpolyglutamate synthase: KDB89_04935.
12. Dihydrofolate <=> Tetrahydrofolate. Tetrahydrofolate + NAD+ <=> Dihydrofolate + NADH + H+ (R00936, EC 1.5.1.3). Catalysed by dihydrofolate reductase: KDB89_04420. Alternatively: Tetrahydrofolate + NADP+ <=> Dihydrofolate + NADPH + H+ (R00939, EC 1.5.1.3). Catalysed by dihydrofolate reductase: KDB89_04420.

## Reaction sequence 37 (genes listed for only part of it)
1. Oxaloacetate <=> Phosphoenolpyruvate. GTP + Oxaloacetate <=> GDP + Phosphoenolpyruvate + CO2 (R00431, EC 4.1.1.32). Catalysed by phosphoenolpyruvate carboxykinase (GTP): KDB89_07235, KDB89_12135. Alternatively: ITP + Oxaloacetate <=> IDP + Phosphoenolpyruvate + CO2 (R00726, EC 4.1.1.32). Catalysed by phosphoenolpyruvate carboxykinase (GTP): KDB89_07235, KDB89_12135.
2. Phosphoenolpyruvate <=> 2-Phospho-D-glycerate. Reaction R00658 (eno), as in step 9 of reaction sequence 5.
3. 2-Phospho-D-glycerate <=> 3-Phospho-D-glycerate. Reaction R01518 (KDB89_02290, KDB89_05785), as in step 8 of reaction sequence 5.
4. 3-Phospho-D-glycerate <=> 3-Phospho-D-glyceroyl phosphate. Reaction R01512 (KDB89_09335), as in step 7 of reaction sequence 5.
5. 3-Phospho-D-glyceroyl phosphate <=> D-Glyceraldehyde 3-phosphate. Reaction R01061 (gap), as in step 6 of reaction sequence 5.
6. D-Glyceraldehyde 3-phosphate <=> Glycerone phosphate. Reaction R01015 (tpiA), as in step 5 of reaction sequence 5.
7. Glycerone phosphate + D-Glyceraldehyde 3-phosphate <=> D-Fructose 1,6-bisphosphate. Reaction R01068 (fbaA), as in step 4 of reaction sequence 5.
8. D-Fructose 1,6-bisphosphate <=> D-Fructose 6-phosphate. Reaction R00762.

## Reaction sequence 38 (genes listed for only part of it)
1. Cob(II)yrinate a,c diamide <=> Adenosyl cobyrinate a,c diamide. 2 ATP + 2 Cob(II)yrinate a,c diamide + [Reduced NADPH---hemoprotein reductase] <=> 2 Triphosphate + 2 Adenosyl cobyrinate a,c diamide + [Oxidized NADPH---hemoprotein reductase] (R12184, EC 2.5.1.17). Catalysed by cob(I)alamin adenosyltransferase: KDB89_06385; cob(I)alamin adenosyltransferase: cobO (KDB89_05860).
2. Adenosyl cobyrinate a,c diamide <=> Adenosyl cobyrinate hexaamide. Adenosyl cobyrinate a,c diamide + 4 L-Glutamine + 4 ATP + 4 H2O <=> Adenosyl cobyrinate hexaamide + 4 L-Glutamate + 4 Orthophosphate + 4 ADP (R05225, EC 6.3.5.10). Catalysed by adenosylcobyric acid synthase: KDB89_05805.
3. Adenosyl cobyrinate hexaamide <=> Adenosyl cobinamide. ATP + Adenosyl cobyrinate hexaamide + (R)-1-Aminopropan-2-ol <=> ADP + Orthophosphate + Adenosyl cobinamide (R07302, EC 6.3.1.10). Catalysed by adenosylcobinamide-phosphate synthase: KDB89_05800.
4. Adenosyl cobinamide <=> Adenosyl cobinamide phosphate. Adenosyl cobinamide + ATP <=> Adenosyl cobinamide phosphate + ADP (R05221, EC 2.7.1.156). Catalysed by adenosylcobinamide kinase / adenosylcobinamide-phosphate guanylyltransferase: cobU (KDB89_12330). Alternatively: Adenosyl cobinamide + GTP <=> Adenosyl cobinamide phosphate + GDP (R06558, EC 2.7.1.156). Catalysed by adenosylcobinamide kinase / adenosylcobinamide-phosphate guanylyltransferase: cobU.
Alternative to steps 3-4: Adenosyl cobyrinate hexaamide <=> Adenosyl cobinamide phosphate. Adenosyl cobyrinate hexaamide + D-1-Aminopropan-2-ol O-phosphate + ATP <=> Adenosyl cobinamide phosphate + ADP + Orthophosphate (R06529, EC 6.3.1.10). Catalysed by adenosylcobinamide-phosphate synthase: KDB89_05800.
5. Adenosyl cobinamide phosphate <=> Adenosine-GDP-cobinamide. Adenosyl cobinamide phosphate + GTP <=> Adenosine-GDP-cobinamide + Diphosphate (R05222, EC 2.7.7.62). Catalysed by adenosylcobinamide kinase / adenosylcobinamide-phosphate guanylyltransferase: cobU.
6. New starting compound: Dimethylbenzimidazole <=> N1-(5-Phospho-alpha-D-ribosyl)-5,6-dimethylbenzimidazole. Reaction R04148.
7. N1-(5-Phospho-alpha-D-ribosyl)-5,6-dimethylbenzimidazole <=> alpha-Ribazole. Reaction R04594.
8. Adenosine-GDP-cobinamide + alpha-Ribazole <=> Cobamide coenzyme. Cobamide coenzyme + GMP <=> Adenosine-GDP-cobinamide + alpha-Ribazole (R05223, EC 2.7.8.26). Catalysed by adenosylcobinamide-GDP ribazoletransferase: KDB89_12325.

## Reaction sequence 39 (genes listed for only part of it)
1. Uroporphyrinogen III <=> Precorrin 2. 2 S-Adenosyl-L-methionine + Uroporphyrinogen III <=> 2 S-Adenosyl-L-homocysteine + Precorrin 2 (R03194, EC 2.1.1.107). Catalysed by uroporphyrin-III C-methyltransferase: cobA (KDB89_05870); uroporphyrinogen III methyltransferase / synthase: KDB89_11635.
2. Precorrin 2 <=> Precorrin 3A. S-Adenosyl-L-methionine + Precorrin 2 <=> S-Adenosyl-L-homocysteine + Precorrin 3A + H+ (R03948, EC 2.1.1.130). Catalysed by precorrin-2/cobalt-factor-2 C20-methyltransferase: cobI (KDB89_05810).
3. Precorrin 3A <=> Precorrin 3B. Reaction R05217.
4. Precorrin 3B <=> Precorrin 4. S-Adenosyl-L-methionine + Precorrin 3B <=> S-Adenosyl-L-homocysteine + Precorrin 4 (R05180, EC 2.1.1.131). Catalysed by cobalt-precorrin 5A hydrolase / cobalt-factor III methyltransferase / precorrin-3B C17-methyltransferase: cobJ (KDB89_05820).
5. Precorrin 4 <=> Precorrin 5. S-Adenosyl-L-methionine + Precorrin 4 <=> S-Adenosyl-L-homocysteine + Precorrin 5 (R05181, EC 2.1.1.133). Catalysed by precorrin-4/cobalt-precorrin-4 C11-methyltransferase: cobM (KDB89_05815).
6. Precorrin 5 <=> Precorrin 6X. Precorrin 6X + Acetate + S-Adenosyl-L-homocysteine <=> Precorrin 5 + S-Adenosyl-L-methionine + H2O (R05219, EC 2.1.1.152). Catalysed by precorrin-6A synthase: cobF (KDB89_08130), cobF (KDB89_12090).
7. Precorrin 6X <=> Precorrin 6Y. Precorrin 6Y + NADP+ <=> Precorrin 6X + NADPH + H+ (R05150, EC 1.3.1.54). Catalysed by precorrin-6A/cobalt-precorrin-6A reductase: KDB89_05885.
8. Precorrin 6Y <=> Precorrin 8X. Reaction R05149.
9. Precorrin 8X <=> Hydrogenobyrinate (R05177, EC 5.4.99.61). Catalysed by precorrin-8X/cobalt-precorrin-8 methylmutase: KDB89_05830.
10. Hydrogenobyrinate <=> Hydrogenobyrinate a,c diamide. Hydrogenobyrinate + 2 L-Glutamine + 2 ATP + 2 H2O <=> Hydrogenobyrinate a,c diamide + 2 Orthophosphate + 2 L-Glutamate + 2 ADP (R05224, EC 6.3.5.9). Catalysed by cobyrinic acid a,c-diamide synthase: KDB89_05865.
11. Hydrogenobyrinate a,c diamide <=> Cob(II)yrinate a,c diamide. Reaction R05227.

## Reaction sequence 40 (genes listed for only part of it)
1. Uroporphyrinogen III <=> Precorrin 2. Reaction R03194 (cobA, KDB89_11635), as in step 1 of reaction sequence 39.
2. Precorrin 2 <=> Sirohydrochlorin. Reaction R03947.
3. Sirohydrochlorin <=> Cobalt-sirohydrochlorin. Reaction R05807.
4. Cobalt-sirohydrochlorin <=> Cobalt-factor III. Cobalt-sirohydrochlorin + S-Adenosyl-L-methionine <=> Cobalt-factor III + S-Adenosyl-L-homocysteine (R05808, EC 2.1.1.151). Catalysed by precorrin-2/cobalt-factor-2 C20-methyltransferase: cobI.
5. Cobalt-factor III <=> Cobalt-precorrin 4. S-Adenosyl-L-methionine + Cobalt-factor III + Reduced acceptor <=> S-Adenosyl-L-homocysteine + Cobalt-precorrin 4 + Acceptor (R11580, EC 2.1.1.272). Catalysed by cobalt-precorrin 5A hydrolase / cobalt-factor III methyltransferase / precorrin-3B C17-methyltransferase: cobJ.
6. Cobalt-precorrin 4 <=> Cobalt-precorrin 5A. Cobalt-precorrin 4 + S-Adenosyl-L-methionine <=> Cobalt-precorrin 5A + S-Adenosyl-L-homocysteine (R05810, EC 2.1.1.271). Catalysed by precorrin-4/cobalt-precorrin-4 C11-methyltransferase: cobM.
7. Cobalt-precorrin 5A <=> Cobalt-precorrin 5B. Cobalt-precorrin 5A + H2O <=> Cobalt-precorrin 5B + Acetaldehyde (R07772, EC 3.7.1.12). Catalysed by cobalt-precorrin 5A hydrolase / cobalt-factor III methyltransferase / precorrin-3B C17-methyltransferase: cobJ.
8. Cobalt-precorrin 5B <=> Cobalt-precorrin 6. Reaction R07773.
9. Cobalt-precorrin 6 <=> Cobalt-dihydro-precorrin 6. Cobalt-precorrin 6 + NADH + H+ <=> Cobalt-dihydro-precorrin 6 + NAD+ (R05812, EC 1.3.1.106). Catalysed by precorrin-6A/cobalt-precorrin-6A reductase: KDB89_05885.
10. Cobalt-dihydro-precorrin 6 <=> Cobalt-precorrin 7. Reaction R07774.
11. Cobalt-precorrin 7 <=> Cobalt-precorrin 8. Reaction R07775.
12. Cobalt-precorrin 8 <=> Cobyrinate (R05814, EC 5.4.99.60). Catalysed by precorrin-8X/cobalt-precorrin-8 methylmutase: KDB89_05830.
13. Cobyrinate <=> Cob(II)yrinate a,c diamide. Cobyrinate + 2 L-Glutamine + 2 ATP + 2 H2O <=> Cob(II)yrinate a,c diamide + 2 L-Glutamate + 2 ADP + 2 Orthophosphate (R05815, EC 6.3.5.11). Catalysed by cobyrinic acid a,c-diamide synthase: KDB89_05865.

## Reaction sequence 41
1. L-Glutamine <=> Carbamoyl phosphate. 2 ATP + L-Glutamine + HCO3- + H2O <=> 2 ADP + Orthophosphate + L-Glutamate + Carbamoyl phosphate (R00575, EC 6.3.5.5). Catalysed by carbamoyl-phosphate synthase large subunit: carB (KDB89_06900); carbamoyl-phosphate synthase small subunit: carA (KDB89_06895).
2. Carbamoyl phosphate <=> N-Carbamoyl-L-aspartate. Carbamoyl phosphate + L-Aspartate <=> Orthophosphate + N-Carbamoyl-L-aspartate (R01397, EC 2.1.3.2). Catalysed by aspartate carbamoyltransferase catalytic subunit: KDB89_04695.
3. N-Carbamoyl-L-aspartate <=> (S)-Dihydroorotate. (S)-Dihydroorotate + H2O <=> N-Carbamoyl-L-aspartate (R01993, EC 3.5.2.3). Catalysed by dihydroorotase: KDB89_04690.
4. (S)-Dihydroorotate <=> Orotate. (S)-Dihydroorotate + Fumarate <=> Orotate + Succinate (R01867, EC 1.3.98.1). Catalysed by dihydroorotate dehydrogenase (fumarate): KDB89_02600. Alternatively: (S)-Dihydroorotate + Quinone <=> Orotate + Hydroquinone (R01868, EC 1.3.5.2). Catalysed by dihydroorotate dehydrogenase: KDB89_06905.
5. Orotate + 5-Phospho-alpha-D-ribose 1-diphosphate <=> Orotidine 5'-phosphate. Orotidine 5'-phosphate + Diphosphate <=> Orotate + 5-Phospho-alpha-D-ribose 1-diphosphate (R01870, EC 2.4.2.10). Catalysed by orotate phosphoribosyltransferase: pyrE (KDB89_02040).
6. Orotidine 5'-phosphate <=> UMP. Orotidine 5'-phosphate <=> UMP + CO2 (R00965, EC 4.1.1.23). Catalysed by orotidine-5'-phosphate decarboxylase: pyrF (KDB89_06910).

## Reaction sequence 42 (genes listed for only part of it)
1. Phosphoenolpyruvate + D-Erythrose 4-phosphate <=> 2-Dehydro-3-deoxy-D-arabino-heptonate 7-phosphate. Phosphoenolpyruvate + D-Erythrose 4-phosphate + H2O <=> 2-Dehydro-3-deoxy-D-arabino-heptonate 7-phosphate + Orthophosphate (R01826, EC 2.5.1.54). Catalysed by 3-deoxy-7-phosphoheptulonate synthase: KDB89_09675.
2. 2-Dehydro-3-deoxy-D-arabino-heptonate 7-phosphate <=> 3-Dehydroquinate. 2-Dehydro-3-deoxy-D-arabino-heptonate 7-phosphate <=> 3-Dehydroquinate + Orthophosphate (R03083, EC 4.2.3.4). Catalysed by 3-dehydroquinate synthase: aroB (KDB89_06790).
3. 3-Dehydroquinate <=> 3-Dehydroshikimate. 3-Dehydroquinate <=> 3-Dehydroshikimate + H2O (R03084, EC 4.2.1.10). Catalysed by 3-dehydroquinate dehydratase II: KDB89_04280.
4. 3-Dehydroshikimate <=> Shikimate. Reaction R02413.
5. Shikimate <=> Shikimate 3-phosphate. ATP + Shikimate <=> ADP + Shikimate 3-phosphate (R02412, EC 2.7.1.71). Catalysed by shikimate kinase: KDB89_06785.
6. Shikimate 3-phosphate <=> 5-O-(1-Carboxyvinyl)-3-phosphoshikimate. Phosphoenolpyruvate + Shikimate 3-phosphate <=> Orthophosphate + 5-O-(1-Carboxyvinyl)-3-phosphoshikimate (R03460, EC 2.5.1.19). Catalysed by 3-phosphoshikimate 1-carboxyvinyltransferase: aroA (KDB89_06210).
7. 5-O-(1-Carboxyvinyl)-3-phosphoshikimate <=> Chorismate. 5-O-(1-Carboxyvinyl)-3-phosphoshikimate <=> Chorismate + Orthophosphate (R01714, EC 4.2.3.5). Catalysed by chorismate synthase: aroC (KDB89_06780).

## Reaction sequence 43
1. Chorismate <=> Anthranilate. Chorismate + Ammonia <=> Anthranilate + Pyruvate + H2O (R00985, EC 4.1.3.27). Catalysed by anthranilate synthase component I: KDB89_06535. Alternatively: Chorismate + L-Glutamine <=> Anthranilate + Pyruvate + L-Glutamate (R00986, EC 4.1.3.27). Catalysed by anthranilate synthase component I: KDB89_06535.
2. Anthranilate <=> N-(5-Phospho-D-ribosyl)anthranilate. N-(5-Phospho-D-ribosyl)anthranilate + Diphosphate <=> Anthranilate + 5-Phospho-alpha-D-ribose 1-diphosphate (R01073, EC 2.4.2.18). Catalysed by anthranilate phosphoribosyltransferase: trpD (KDB89_09730).
3. N-(5-Phospho-D-ribosyl)anthranilate <=> 1-(2-Carboxyphenylamino)-1-deoxy-D-ribulose 5-phosphate (R03509, EC 5.3.1.24). Catalysed by phosphoribosyl isomerase A: priA.
4. 1-(2-Carboxyphenylamino)-1-deoxy-D-ribulose 5-phosphate <=> Indoleglycerol phosphate. 1-(2-Carboxyphenylamino)-1-deoxy-D-ribulose 5-phosphate <=> Indoleglycerol phosphate + CO2 + H2O (R03508, EC 4.1.1.48). Catalysed by indole-3-glycerol phosphate synthase: trpC (KDB89_06550).
5. Indoleglycerol phosphate <=> L-Tryptophan. L-Serine + Indoleglycerol phosphate <=> L-Tryptophan + D-Glyceraldehyde 3-phosphate + H2O (R02722, EC 4.2.1.20). Catalysed by tryptophan synthase alpha chain: trpA (KDB89_06560); tryptophan synthase beta chain: trpB (KDB89_06555).

## Reaction sequence 44 (genes listed for only part of it)
1. Chorismate <=> Isochorismate. Reaction R01717.
2. Isochorismate <=> 2-Succinyl-5-enolpyruvyl-6-hydroxy-3-cyclohexene-1-carboxylate. Isochorismate + 2-Oxoglutarate <=> 2-Succinyl-5-enolpyruvyl-6-hydroxy-3-cyclohexene-1-carboxylate + CO2 (R08165, EC 2.2.1.9). Catalysed by 2-succinyl-5-enolpyruvyl-6-hydroxy-3-cyclohexene-1-carboxylate synthase: menD (KDB89_10765).
3. 2-Succinyl-5-enolpyruvyl-6-hydroxy-3-cyclohexene-1-carboxylate <=> (1R,6R)-6-Hydroxy-2-succinylcyclohexa-2,4-diene-1-carboxylate. Reaction R08166.
4. (1R,6R)-6-Hydroxy-2-succinylcyclohexa-2,4-diene-1-carboxylate <=> 2-Succinylbenzoate. 2-Succinylbenzoate + H2O <=> (1R,6R)-6-Hydroxy-2-succinylcyclohexa-2,4-diene-1-carboxylate (R04031, EC 4.2.1.113). Catalysed by o-succinylbenzoate synthase: KDB89_10770.
5. 2-Succinylbenzoate <=> 2-Succinylbenzoyl-CoA. ATP + 2-Succinylbenzoate + CoA <=> AMP + Diphosphate + 2-Succinylbenzoyl-CoA (R04030, EC 6.2.1.26). Catalysed by o-succinylbenzoate---CoA ligase: KDB89_10780.
6. 2-Succinylbenzoyl-CoA <=> 1,4-Dihydroxy-2-naphthoyl-CoA. 2-Succinylbenzoyl-CoA <=> 1,4-Dihydroxy-2-naphthoyl-CoA + H2O (R07263, EC 4.1.3.36). Catalysed by naphthoate synthase: KDB89_01380.
7. 1,4-Dihydroxy-2-naphthoyl-CoA <=> 1,4-Dihydroxy-2-naphthoate. Reaction R07262.
8. 1,4-Dihydroxy-2-naphthoate + all-trans-Polyprenyl diphosphate <=> Demethylmenaquinol. all-trans-Polyprenyl diphosphate + 1,4-Dihydroxy-2-naphthoate <=> Demethylmenaquinol + Diphosphate + CO2 (R10757, EC 2.5.1.74). Catalysed by 1,4-dihydroxy-2-naphthoate polyprenyltransferase: KDB89_10775.
9. Demethylmenaquinol <=> Menaquinol. Demethylmenaquinol + S-Adenosyl-L-methionine <=> Menaquinol + S-Adenosyl-L-homocysteine (R09736, EC 2.1.1.163). Catalysed by demethylmenaquinone methyltransferase / 2-methoxy-6-polyprenyl-1,4-benzoquinol methylase: KDB89_10755.

## Reaction sequence 45 (genes listed for only part of it)
1. L-Glutamate <=> L-Glutamyl-tRNA(Glu). tRNA(Glu) + L-Glutamate + ATP <=> L-Glutamyl-tRNA(Glu) + Diphosphate + AMP (R05578, EC 6.1.1.17). Catalysed by glutamyl-tRNA synthetase: gluQRS (KDB89_05460), gltX (KDB89_10405).
2. L-Glutamyl-tRNA(Glu) <=> (S)-4-Amino-5-oxopentanoate. Reaction R04109.
3. (S)-4-Amino-5-oxopentanoate <=> 5-Aminolevulinate. 5-Aminolevulinate <=> (S)-4-Amino-5-oxopentanoate (R02272, EC 5.4.3.8). Catalysed by glutamate-1-semialdehyde 2,1-aminomutase: hemL (KDB89_08765).
4. 5-Aminolevulinate <=> Porphobilinogen. 2 5-Aminolevulinate <=> Porphobilinogen + 2 H2O (R00036, EC 4.2.1.24). Catalysed by porphobilinogen synthase: hemB (KDB89_08770).
5. Porphobilinogen <=> Hydroxymethylbilane. 4 Porphobilinogen + H2O <=> Hydroxymethylbilane + 4 Ammonia (R00084, EC 2.5.1.61). Catalysed by hydroxymethylbilane synthase: hemC (KDB89_08760).
6. Hydroxymethylbilane <=> Uroporphyrinogen III. Hydroxymethylbilane <=> Uroporphyrinogen III + H2O (R03165, EC 4.2.1.75). Catalysed by uroporphyrinogen III methyltransferase / synthase: KDB89_11635.
7. Uroporphyrinogen III <=> Coproporphyrinogen III. Uroporphyrinogen III <=> Coproporphyrinogen III + 4 CO2 (R03197, EC 4.1.1.37). Catalysed by uroporphyrinogen decarboxylase: hemE (KDB89_08785).
8. Coproporphyrinogen III <=> Protoporphyrinogen IX. Reaction R03220 or R06895.
9. Protoporphyrinogen IX <=> Protoporphyrin. Reaction R03222 or R09489 or R12605.
10. Protoporphyrin <=> Heme. Reaction R00310.

The pathway described above: Metabolic pathways - Tessaracoccus palaemonis
KEGG pathway tej01100
